Fructose and mannose metabolism in Mycoplasma gallisepticum WI01_2001.043-13-2P
Subsystem of Path2Models BMID000000142232, a genome-scale metabolic model of Mycoplasma gallisepticum WI01_2001.043-13-2P. It holds 10 reactions and 6 genes.
The model assigns no subsystems; reactions are grouped by the KEGG pathway of their KEGG reaction, so a group may be only a fragment of its pathway. Arrows are two-way because the pipeline did not curate directions.

reaction | equation | compartment | EC | gene rule | PMID
MNXR2184_i: D-fructose-1,6-bisphosphate D-glyceraldehyde-3-phosphate-lyase (glycerone-phosphate-forming) | D-fructofuranose 1,6-bisphosphate(4-) <-> D-glyceraldehyde 3-phosphate + glycerone phosphate | intracellular | 4.1.2.13 | HFMG01WIA_4955 | -
MNXR5115_i: D-glyceraldehyde-3-phosphate aldose-ketose-isomerase | glycerone phosphate <-> D-glyceraldehyde 3-phosphate | intracellular | 5.3.1.1 | HFMG01WIA_4362 | -
MNXR2185_i: D-Fructose 1-phosphate D-glyceraldehyde-3-phosphate-lyase | D-glyceraldehyde + glycerone phosphate <-> D-fructofuranose 1-phosphate(2-) | intracellular | 4.1.2.13 | HFMG01WIA_4955 | -
MNXR59461_i: Protein-N(pai)-phosphohistidine:sugar N(pai)-phosphotransferase | 2 H(+) + Protein histidine + D-fructofuranose 1-phosphate(2-) <-> beta-D-fructofuranose + Protein N(pi)-phospho-L-histidine | intracellular | 2.7.1.69 | HFMG01WIA_4983 | -
MNXR35750_i: Protein-N(pai)-phosphohistidine:sugar N(pai)-phosphotransferase | 2 H(+) + Protein histidine + D-sorbitol-6-phosphate <-> D-mannitol + Protein N(pi)-phospho-L-histidine | intracellular | 2.7.1.69 | HFMG01WIA_2712 | -
MNXR20480_i: ATP:D-fructose 1-phosphotransferase | H(+) + ADP + D-fructofuranose 1-phosphate(2-) <-> beta-D-fructofuranose + ATP | intracellular | 2.7.1.3 | HFMG01WIA_4983 | -
MNXR39694_i: ATP:D-fructose-6-phosphate 1-phosphotransferase | H(+) + D-fructofuranose 1,6-bisphosphate(4-) + ADP <-> ATP + beta-D-fructofuranose 6-phosphate(2-) | intracellular | 2.7.1.11 | HFMG01WIA_3514 | -
MNXR35641_i: D-mannose-6-phosphate aldose-ketose-isomerase | beta-D-fructofuranose 6-phosphate(2-) <-> D-mannopyranose 6-phosphate(2-) | intracellular | 5.3.1.8 | HFMG01WIA_4996 | -
MNXR39683_i: D-Fructose-1,6-bisphosphate 1-phosphohydrolase | H2O + D-fructofuranose 1,6-bisphosphate(4-) <-> beta-D-fructofuranose 6-phosphate(2-) + phosphate | intracellular | 3.1.3.11 | HFMG01WIA_3514 | -
MNXR39690_i: diphosphate:D-fructose-6-phosphate 1-phosphotransferase | H(+) + D-fructofuranose 1,6-bisphosphate(4-) + phosphate <-> diphosphate(3-) + beta-D-fructofuranose 6-phosphate(2-) | intracellular | 2.7.1.90 | HFMG01WIA_3514 | -